Methane metabolism in Secundilactobacillus silagei JCM 19001
Subsystem of Lactobacillus silagei JCM 19001 strain IWT126 (Tjmoutinho/Lactobacillus), a genome-scale metabolic model of Secundilactobacillus silagei JCM 19001. It holds 3 reactions and 4 genes.
The model file names no subsystems; reactions are grouped by the subsystem or pathway that their identifiers have in BiGG, VMH, KEGG or MetaCyc, so a group may be only a fragment of its pathway.

1. D-arabino-hex-3-ulose-6-phosphate isomerase, EC 5.3.1.27
   D-arabino-6-Phospho-hex-3-ulose ⇌ D-fructose-6-phosphate  (cytosol)
   Genes: 1302250_._4_._peg_._2301

2. ATP:D-fructose-6-phosphate 1-phosphotransferase, EC 2.7.1.11
   ATP + D-fructose-6-phosphate ⇌ ADP + H+ + D-fructose-1,6-bisphosphate  (cytosol)
   Genes: 1302250_._4_._peg_._1414 or 1302250_._4_._peg_._277

3. D-Fructose-1,6-bisphosphate 1-phosphohydrolase, EC 3.1.3.11
   H2O + D-fructose-1,6-bisphosphate → Phosphate + D-fructose-6-phosphate  (cytosol)
   Genes: 1302250_._4_._peg_._2374

Genes: 1302250_._4_._peg_._1414, 1302250_._4_._peg_._277, 1302250_._4_._peg_._2374, 1302250_._4_._peg_._2301